De Novo Triacylglycerol Biosynthesis TG(24:0/20:0/18:3(6Z,9Z,12Z)) (SMP0020166, PW021041)

Organism: Homo sapiens
Category: Metabolic

Description
A triglyceride (TG, triacylglycerol, TAG, or triacylglyceride) is an ester derived from glycerol and three fatty acids. Triglycerides are the main constituents of body fat in humans and other animals, as well as vegetable fat. They are also present in the blood to enable the bidirectional transference of adipose fat and blood glucose from the liver, and are a major component of human skin oils. (Wikipedia) De novo biosynthesis of triglycerides is also known as the phosphatidic acid pathway, and it is mainly associated with the liver and adipose tissue. All membrane-localized enzymes are coloured dark green in the image. First, dihydroxyacetone phosphate (or glycerone phosphate) from glycolysis is used by the cytosolic enzyme glycerol-3-phosphate dehydrogenase [NAD(+)] to synthesize sn-glycerol 3-phosphate. Second, the mitochondrial outer membrane enzyme glycerol-3-phosphate acyltransferase esterifies an acyl-group to the sn-1 position of sn-glycerol 3-phosphate to form 1-acyl-sn-glycerol 3-phosphate (lysophosphatidic acid or LPA). The next three steps are localized to the endoplasmic reticulum membrane. The enzyme 1-acyl-sn-glycerol-3-phosphate acyltransferase converts LPA into phosphatidic acid (1,2-diacyl-sn-glycerol 3-phosphate) by esterifying an acyl-group to the sn-2 position of the glycerol backbone. Next, magnesium-dependent phosphatidate phosphatase catalyzes the conversion of phosphatidic acid into diacylglycerol. Last, the enzyme diacylglycerol O-acyltransferase synthesizes triacylglycerol from diacylglycerol and a fatty acyl-CoA.

Reactions and transport
1. NADH + Dihydroxyacetone phosphate + Hydrogen Ion => NAD + Glycerol 3-phosphate; catalysed by Glycerol-3-phosphate dehydrogenase [NAD(+)], cytoplasmic (GPD1)
2. Tetracosanoyl-CoA + Glycerol 3-phosphate => Coenzyme A + LPA(24:0/0:0); catalysed by Glycerol-3-phosphate acyltransferase 1, mitochondrial (GPAM)
3. Eicosanoyl-CoA + LPA(24:0/0:0) => Coenzyme A + PA(24:0/20:0); catalysed by 1-acyl-sn-glycerol-3-phosphate acyltransferase alpha (AGPAT1)
4. Water + PA(24:0/20:0) => DG(24:0/20:0/0:0) + Phosphate; catalysed by Phosphatidate phosphatase LPIN1 (LPIN1)
5. gamma-Linolenoyl-CoA + DG(24:0/20:0/0:0) => Coenzyme A + TG(24:0/20:0/18:3(6Z,9Z,12Z)); catalysed by Diacylglycerol O-acyltransferase 1 (DGAT1)

Linked pathways
Glycolysis via Dihydroxyacetone phosphate

Proteins
Glycerol-3-phosphate acyltransferase 1, mitochondrial (GPAM, Q9HCL2); Glycerol-3-phosphate dehydrogenase [NAD(+)], cytoplasmic (GPD1, P21695); 1-acyl-sn-glycerol-3-phosphate acyltransferase alpha (AGPAT1, Q99943); Diacylglycerol O-acyltransferase 1 (DGAT1, O75907); Phosphatidate phosphatase LPIN1 (LPIN1, Q14693)

Metabolites
Coenzyme A; DG(24:0/20:0/0:0); Dihydroxyacetone phosphate; Eicosanoyl-CoA; Glycerol 3-phosphate; Hydrogen Ion; LPA(24:0/0:0); NAD; NADH; PA(24:0/20:0); Phosphate; TG(24:0/20:0/18:3(6Z,9Z,12Z)); Tetracosanoyl-CoA; Water; gamma-Linolenoyl-CoA

References
PMID 18238778, PMID 21873652, PMID 16214399, PMID 8944226, PMID 24549054, PMID 7772607, PMID 14702039, PMID 17974005